Glyoxylate and dicarboxylate metabolism in Halomicronema hongdechloris C2206
Subsystem of KBase model GCF_002075285.2, a genome-scale metabolic model of Halomicronema hongdechloris C2206. It holds 10 reactions and 7 genes.
The model file names no subsystems; reactions are grouped by the subsystem or pathway that their identifiers have in BiGG, VMH, KEGG or MetaCyc, so a group may be only a fragment of its pathway.

1. (R)-Glycerate:NAD+ oxidoreductase, EC 1.1.1.60
   NAD + Glycerate ⇌ NADH + H+ + Tartronate semialdehyde  (cytosol)
   Genes: XM38_RS21420

2. (R)-Glycerate:NADP+ oxidoreductase, EC 1.1.1.60
   NADP + Glycerate ⇌ NADPH + H+ + Tartronate semialdehyde  (cytosol)
   Genes: XM38_RS21420

3. hydroxypyruvate aldose-ketose-isomerase, EC 5.3.1.22
   Tartronate semialdehyde → Hydroxypyruvate  (cytosol)

4. hydrogen-peroxide:hydrogen-peroxide oxidoreductase, EC 1.11.1.21, 1.11.1.6
   2 H2O2 → 2 H2O + O2  (cytosol)
   Genes: XM38_RS23110

5. 4-hydroxy-2-oxoglutarate glyoxylate-lyase (pyruvate-forming), EC 4.1.3.16, 4.1.3.42
   4-Hydroxy-2-oxoglutarate ⇌ Pyruvate + Glyoxalate  (cytosol)
   Genes: XM38_RS23830

6. aldehyde dehydrogenase (glyoxylate, NAD)
   H2O + NAD + Glyoxalate ⇌ NADH + 2 H+ + Oxalate  (cytosol)
   Genes: XM38_RS16510

7. L-Glutamate:ferredoxin oxidoreductase (transaminating), EC 1.4.7.1
   2 L-Glutamate + 2 Oxidizedferredoxin ⇌ 2-Oxoglutarate + L-Glutamine + 2 H+ + 2 Reducedferredoxin  (cytosol)
   Genes: XM38_RS04385

8. 2-Phosphoglycolate phosphohydrolase, EC 3.1.3.18
   H2O + 2-Phosphoglycolate → Phosphate + Glycolate  (cytosol)
   Genes: XM38_RS13970

9. Glycolate:oxygen 2-oxidoreductase, EC 1.1.3.15
   O2 + Glycolate → H2O2 + Glyoxalate  (cytosol)
   Genes: XM38_RS19385

10. glycolaldehyde:NAD+ oxidoreductase, EC 1.2.1.21
   H2O + NAD + Glycolaldehyde → NADH + 2 H+ + Glycolate  (cytosol)